bin1.mdl (vicru93/Community-scale-metabolic-modelling-in-AD): Alanine, aspartate and glutamate metabolism
Organism: an organism or community that the file does not name
12 reactions and 36 genes.
The model file names no subsystems; reactions are grouped by the subsystem or pathway that their identifiers have in BiGG, VMH, KEGG or MetaCyc, so a group may be only a fragment of its pathway.

1. Carbon-dioxide:ammonia ligase (ADP-forming,carbamate-phosphorylating), EC 6.3.4.16
   H2O + 2 ATP + CO2 + NH3 -> 2 ADP + Phosphate + 3 H+ + Carbamoylphosphate  (cytosol)
   Genes: bin1.fa_assembly.RAST.CDS.1318 and bin1.fa_assembly.RAST.CDS.1318_mRNA
   Rhea 10627; KEGG R00149; MetaNetX MNXR96884

2. L-Citrulline:L-aspartate ligase (AMP-forming), EC 6.3.4.5
   ATP + L-Aspartate + Citrulline -> PPi + AMP + 2 H+ + L-Argininosuccinate  (cytosol)
   Genes: bin1.fa_assembly.RAST.CDS.540 and bin1.fa_assembly.RAST.CDS.539 and bin1.fa_assembly.RAST.CDS.539_mRNA and bin1.fa_assembly.RAST.CDS.540_mRNA
   Rhea 10935, 10933; KEGG R01954; MetaNetX MNXR141914, MNXR95949

3. 2-(Nomega-L-arginino)succinate arginine-lyase (fumarate-forming), EC 4.3.2.1
   L-Argininosuccinate <-> L-Arginine + Fumarate  (cytosol)
   Genes: bin1.fa_assembly.RAST.CDS.650_mRNA and bin1.fa_assembly.RAST.CDS.650
   Rhea 24023; KEGG R01086; MetaNetX MNXR95948

4. L-Aspartate ammonia-lyase, EC 3.5.1.38, 4.3.1.1
   L-Aspartate <-> NH3 + Fumarate  (cytosol)
   Genes: bin1.fa_assembly.RAST.CDS.567_mRNA and bin1.fa_assembly.RAST.CDS.567
   Rhea 16604; KEGG R00490; MetaNetX MNXR96099

5. L-Alanine:NAD+ oxidoreductase (deaminating), EC 1.4.1.1
   NADH + NH3 + Pyruvate + H+ -> H2O + NAD + L-Alanine  (cytosol)
   Rhea 18408; KEGG R00396; MetaNetX MNXR95687

6. L-aspartate:L-glutamine amido-ligase (AMP-forming), EC 6.3.5.4
   H2O + ATP + L-Aspartate + L-Glutamine -> PPi + AMP + L-Glutamate + 2 H+ + L-Asparagine  (cytosol)
   Genes: bin1.fa_assembly.RAST.CDS.155 and bin1.fa_assembly.RAST.CDS.155_mRNA
   Rhea 12231, 12229; KEGG R00578; MetaNetX MNXR96059

7. L-glutamine:D-fructose-6-phosphate isomerase (deaminating), EC 2.6.1.16
   L-Glutamine + D-fructose-6-phosphate <-> L-Glutamate + D-Glucosamine phosphate  (cytosol)
   Genes: bin1.fa_assembly.RAST.CDS.1978_mRNA and bin1.fa_assembly.RAST.CDS.1978
   Rhea 13238, 13240; KEGG R00768; MetaNetX MNXR138476

8. L-Glutamate:ammonia ligase (ADP-forming), EC 6.3.1.2
   ATP + NH3 + L-Glutamate -> ADP + Phosphate + L-Glutamine + H+  (cytosol)
   Genes: bin1.fa_assembly.RAST.CDS.1902_mRNA and bin1.fa_assembly.RAST.CDS.501 and bin1.fa_assembly.RAST.CDS.27 and bin1.fa_assembly.RAST.CDS.501_mRNA and bin1.fa_assembly.RAST.CDS.564_mRNA and bin1.fa_assembly.RAST.CDS.564 and bin1.fa_assembly.RAST.CDS.27_mRNA and bin1.fa_assembly.RAST.CDS.1902
   Rhea 16172; KEGG R00253; MetaNetX MNXR100024

9. L-Glutamine amidohydrolase, EC 3.5.1.38, 3.5.1.2, 6.3.5.5, 6.3.5.4
   H2O + L-Glutamine -> NH3 + L-Glutamate  (cytosol)
   Genes: bin1.fa_assembly.RAST.CDS.1726_mRNA and bin1.fa_assembly.RAST.CDS.1725_mRNA and bin1.fa_assembly.RAST.CDS.1725 and bin1.fa_assembly.RAST.CDS.1726
   Rhea 15890, 15892; KEGG R00256; MetaNetX MNXR100030

10. L-Glutamate:NADP+ oxidoreductase (deaminating), EC 1.4.1.3, 1.4.1.4
   H2O + NADP + L-Glutamate <-> NADPH + NH3 + 2-Oxoglutarate + H+  (cytosol)
   Genes: (bin1.fa_assembly.RAST.CDS.1603_mRNA and bin1.fa_assembly.RAST.CDS.1603) or (bin1.fa_assembly.RAST.CDS.1618 and bin1.fa_assembly.RAST.CDS.511 and bin1.fa_assembly.RAST.CDS.511_mRNA and bin1.fa_assembly.RAST.CDS.1618_mRNA)
   Rhea 11615; KEGG R00248; MetaNetX MNXR100086

11. L-Aspartate:2-oxoglutarate aminotransferase, EC 2.6.1.1
   2-Oxoglutarate + L-Aspartate <-> L-Glutamate + Oxaloacetate  (cytosol)
   Genes: (bin1.fa_assembly.RAST.CDS.225 and bin1.fa_assembly.RAST.CDS.365) or bin1.fa_assembly.RAST.CDS.225 or (bin1.fa_assembly.RAST.CDS.615_mRNA and bin1.fa_assembly.RAST.CDS.615)
   Rhea 21827; KEGG R00355; MetaNetX MNXR96079

12. L-Glutamate:NADP+ oxidoreductase (transaminating), EC 1.4.1.13
   NADP + 2 L-Glutamate <-> NADPH + 2-Oxoglutarate + L-Glutamine + H+  (cytosol)
   Genes: bin1.fa_assembly.RAST.CDS.1618 and bin1.fa_assembly.RAST.CDS.511 and bin1.fa_assembly.RAST.CDS.511_mRNA and bin1.fa_assembly.RAST.CDS.1618_mRNA
   Rhea 15504, 15503; KEGG R00114; MetaNetX MNXR100291